One subsystem of 1249655.3 (emmamglass/PATHGENN), a genome-scale metabolic model of Ehrlichia chaffeensis str. Saint Vincent: 4 reactions and 2 genes.
The model file names no subsystems; reactions are grouped by the subsystem or pathway that their identifiers have in BiGG, VMH, KEGG or MetaCyc, so a group may be only a fragment of its pathway.
Gene identifiers with a prefix, such as cle:Clole_1100, appear to be sequence matches in KEGG and can belong to other species.

- D-Glucosamine1-phosphate + Acetyl-CoA → CoA + H+ + N-Acetyl-D-glucosamine1-phosphate in the cytosol. Glucosamine-1-Phosphate N-Acetyltransferase (EC 2.3.1.157), encoded by cle:Clole_1100.
- UTP + N-Acetyl-D-glucosamine1-phosphate ⇌ UDP-N-acetylglucosamine + PPi in the cytosol. Udp-N-Acetylglucosamine Diphosphorylase (EC 2.7.7.23), encoded by cle:Clole_1100.
- CDP-4-dehydro-3,6-dideoxy-D-glucose + H2O + NAD ⇌ CDP-4-dehydro-6-deoxy-D-glucose + NADH + H+ in the cytosol. CDP-4-dehydro-3,6-dideoxy-D-glucose:NAD+ 3-oxydoreductase (EC 1.17.1.1), encoded by bph:Bphy_4909.
- H2O + NADP + CDP-4-dehydro-3,6-dideoxy-D-glucose ⇌ NADPH + H+ + CDP-4-dehydro-6-deoxy-D-glucose in the cytosol. CDP-4-dehydro-3,6-dideoxy-D-glucose:NADP+ 3-oxydoreductase (EC 1.17.1.1), encoded by bph:Bphy_4909.

Subsystem: Amino sugar and nucleotide sugar metabolism